Generated by homology with MetaCyc database (JunGeng/Microbiota-D3): gluconeogenesis III
Organism: Turicibacter sanguinis
7 reactions and 8 genes.

- beta-D-fructose 1,6-bisphosphate + H2O -> beta-D-fructofuranose 6-phosphate + phosphate in the system. fructose-1,6-bisphosphatase;fructose 1,6-bisphosphatase;fructose-1,6-biphosphate phosphatase (EC 3.1.3.11), encoded by WP_055243076.1.
- D-glucose-6-phosphate <-> beta-D-fructofuranose 6-phosphate in the system. phosphohexose isomerase;phosphoglucose isomerase;glucose-6-phosphate isomerase;Glucose-6-phosphate isomerase;glucose 6-phosphate isomerase (EC 5.3.1.9), encoded by WP_055244682.1.
- beta-D-fructose 1,6-bisphosphate <-> glycerone phosphate + D-glyceraldehyde 3-phosphate in the system. fructose-bisphosphate aldolase;fructose-1,6-bisphosphate aldolase;D-fructose-1,6-bisphosphate D-glyceraldehyde-3-phosphate-lyase (glycerone-phosphate-forming);fructose bisphosphate aldolase;D-fructose 1,6-bisphosphate aldolase (EC 4.1.2.13), encoded by WP_055241894.1.
- D-glyceraldehyde 3-phosphate <-> glycerone phosphate in the system. triose phosphate isomerase;D-glyceraldehyde-3-phosphate aldose-ketose-isomerase;triosephosphate isomerase;triose-phosphate isomerase (EC 5.3.1.1), encoded by WP_055243363.1 or WP_055277115.1.
- D-glyceraldehyde 3-phosphate + NAD+ + phosphate <-> 3-phospho-D-glyceroyl-phosphate + NADH + H+ in the system. glyceraldehyde-3-phosphate dehydrogenase;NAD-dependent glyceraldehyde-3-phosphate dehydrogenase;NAD+-dependent glyceraldehyde-3-phosphate dehydrogenase;glyceraldehyde 3-phosphate dehydrogenase (EC 1.2.1.12), encoded by WP_055243360.1.
- ATP + 3-phospho-D-glycerate <-> ADP + 3-phospho-D-glyceroyl-phosphate in the system. phosphoglycerate kinase;3-phosphoglycerate kinase (EC 2.7.2.3), encoded by WP_055243362.1.
- 2-phospho-D-glycerate <-> phosphoenolpyruvate + H2O in the system. enolase;phosphoglycerate enolase;phosphopyruvate hydratase (EC 4.2.1.11), encoded by eno [WP_006785196.1].